Pathway: Amino sugar and nucleotide sugar metabolism - Brachyspira pilosicoli 95/1000
KEGG pathway bpo00520
Organism: Brachyspira pilosicoli 95/1000 (Prokaryotes > Bacteria > Spirochaetota > Brachyspira)
Genes are placed on KEGG's reference pathway by orthology. The organism may not use every step.
Class: Metabolism > Glycan biosynthesis and metabolism

[GDP-D-Rha4N biosynthesis, Fru-6P => GDP-D-Rha4N (module M01006, complete in this genome)]
(1) D-Fructose 6-phosphate <=> D-Mannose 6-phosphate. D-Mannose 6-phosphate <=> D-Fructose 6-phosphate (R00772, EC 5.3.1.8). Catalysed by mannose-6-phosphate isomerase: manA (BP951000_0495).
(2) D-Mannose 6-phosphate <=> D-Mannose 1-phosphate (R01818, EC 5.4.2.8). Catalysed by phosphomannomutase: manB (BP951000_0107).
(3) D-Mannose 1-phosphate <=> GDP-mannose. GTP + D-Mannose 1-phosphate <=> Diphosphate + GDP-mannose (R00885, EC 2.7.7.13). Catalysed by mannose-1-phosphate guanylyltransferase: manC (BP951000_1709).
(4) GDP-mannose => GDP-4-dehydro-6-deoxy-D-mannose. GDP-mannose <=> GDP-4-dehydro-6-deoxy-D-mannose + H2O (R00888, EC 4.2.1.47). Catalysed by GDPmannose 4,6-dehydratase: gmd (BP951000_1538).
(5) GDP-4-dehydro-6-deoxy-D-mannose => GDP-4-amino-4,6-dideoxy-alpha-D-mannose. GDP-4-amino-4,6-dideoxy-alpha-D-mannose + 2-Oxoglutarate <=> GDP-4-dehydro-6-deoxy-D-mannose + L-Glutamate (R10460, EC 2.6.1.102). Catalysed by perosamine synthetase: BP951000_1950.

[UDP-Gal biosynthesis, Gal => UDP-Gal (module M00554, complete in this genome)]
(1) alpha-D-Galactose => alpha-D-Galactose 1-phosphate. ATP + alpha-D-Galactose <=> ADP + alpha-D-Galactose 1-phosphate (R01092, EC 2.7.1.6). Catalysed by galactokinase: BP951000_1328, galK (BP951000_0129).
(2) alpha-D-Galactose 1-phosphate <=> UDP-alpha-D-galactose. UDP-glucose + alpha-D-Galactose 1-phosphate <=> D-Glucose 1-phosphate + UDP-alpha-D-galactose (R00955, EC 2.7.7.12). Catalysed by UDPglucose--hexose-1-phosphate uridylyltransferase: galT (BP951000_0091), galT (BP951000_0738).

[UDP-MurNAc biosynthesis, Fru-6P => UDP-MurNAc (module M00995, partly present)]
(1) D-Fructose 6-phosphate => D-Glucosamine 6-phosphate. L-Glutamine + D-Fructose 6-phosphate <=> L-Glutamate + D-Glucosamine 6-phosphate (R00768, EC 2.6.1.16). Catalysed by glutamine---fructose-6-phosphate transaminase (isomerizing): glmS (BP951000_0242).
(2) D-Glucosamine 6-phosphate <=> alpha-D-Glucosamine 1-phosphate. Reaction R02060. No gene is listed for this step.
(3) alpha-D-Glucosamine 1-phosphate => N-Acetyl-alpha-D-glucosamine 1-phosphate. Acetyl-CoA + alpha-D-Glucosamine 1-phosphate <=> CoA + N-Acetyl-alpha-D-glucosamine 1-phosphate (R05332, EC 2.3.1.157). Catalysed by bifunctional UDP-N-acetylglucosamine pyrophosphorylase / glucosamine-1-phosphate N-acetyltransferase: glmU (BP951000_0382).
(4) N-Acetyl-alpha-D-glucosamine 1-phosphate => UDP-N-acetyl-alpha-D-glucosamine. UTP + N-Acetyl-alpha-D-glucosamine 1-phosphate <=> Diphosphate + UDP-N-acetyl-alpha-D-glucosamine (R00416, EC 2.7.7.23). Catalysed by bifunctional UDP-N-acetylglucosamine pyrophosphorylase / glucosamine-1-phosphate N-acetyltransferase: glmU.
(5) UDP-N-acetyl-alpha-D-glucosamine => UDP-N-acetyl-3-(1-carboxyvinyl)-D-glucosamine. Phosphoenolpyruvate + UDP-N-acetyl-alpha-D-glucosamine <=> UDP-N-acetyl-3-(1-carboxyvinyl)-D-glucosamine + Orthophosphate (R00660, EC 2.5.1.7). Catalysed by UDP-N-acetylglucosamine 1-carboxyvinyltransferase: murA (BP951000_1279).
(6) UDP-N-acetyl-3-(1-carboxyvinyl)-D-glucosamine => UDP-N-acetylmuramate. UDP-N-acetylmuramate + NAD+ <=> UDP-N-acetyl-3-(1-carboxyvinyl)-D-glucosamine + NADH + H+ (R03191, EC 1.3.1.98). Catalysed by UDP-N-acetylmuramate dehydrogenase: murB (BP951000_2151), murB (BP951000_0750). Alternatively: UDP-N-acetylmuramate + NADP+ <=> UDP-N-acetyl-3-(1-carboxyvinyl)-D-glucosamine + NADPH + H+ (R03192, EC 1.3.1.98). Catalysed by UDP-N-acetylmuramate dehydrogenase: murB.

[UDP-Glc biosynthesis, Glc => UDP-Glc (module M00549, partly present)]
(1) alpha-D-Glucose => alpha-D-Glucose 6-phosphate. ATP + alpha-D-Glucose <=> ADP + alpha-D-Glucose 6-phosphate (R01786, EC 2.7.1.2). Catalysed by glucokinase: glcK (BP951000_1744).
(2) alpha-D-Glucose 6-phosphate <=> D-Glucose 1-phosphate. D-Glucose 1-phosphate <=> alpha-D-Glucose 6-phosphate (R00959, EC 5.4.2.2). Catalysed by phosphoglucomutase: pgm (BP951000_1160).
(3) D-Glucose 1-phosphate <=> UDP-glucose. Reaction R00289. No gene is listed for this step.

[UDP-Xyl/L-Ara biosynthesis, UDP-Glc => UDP-Xyl => UDP-L-Ala (module M00997, partly present)]
(1) UDP-glucose => UDP-glucuronate. UDP-glucose + H2O + 2 NAD+ <=> UDP-glucuronate + 2 NADH + 2 H+ (R00286, EC 1.1.1.22). Catalysed by UDPglucose 6-dehydrogenase: ugd (BP951000_0339).
(2) UDP-glucuronate => UDP-D-xylose. UDP-glucuronate <=> UDP-D-xylose + CO2 (R01384, EC 4.1.1.35). Catalysed by UDP-glucuronate decarboxylase: BP951000_1148.
(3) UDP-D-xylose <=> UDP-L-arabinose. Reaction R01473. No gene is listed for this step.

[Further reactions]
  UDP-glucose <=> UDP-alpha-D-galactose (R00291, EC 5.1.3.2). Catalysed by UDP-glucose 4-epimerase: galE (BP951000_0432).
  D-Glucosamine 6-phosphate => D-Fructose 6-phosphate. D-Glucosamine 6-phosphate + H2O <=> D-Fructose 6-phosphate + Ammonia (R00765, EC 3.5.99.6). Catalysed by glucosamine-6-phosphate deaminase: nagB (BP951000_1530), nagB (BP951000_0096).
  N-Acetyl-D-glucosamine <=> N-Acetyl-D-mannosamine (R01207, EC 5.1.3.8). Catalysed by N-acylglucosamine 2-epimerase: BP951000_0920.
  N-Acetyl-D-mannosamine 6-phosphate <=> N-Acetyl-D-glucosamine 6-phosphate. N-Acetyl-D-glucosamine 6-phosphate <=> N-Acetyl-D-mannosamine 6-phosphate (R02087, EC 5.1.3.9). Catalysed by N-acylglucosamine-6-phosphate 2-epimerase: nanE (BP951000_2135).
  N-Acetyl-D-glucosamine 6-phosphate => D-Glucosamine 6-phosphate. N-Acetyl-D-glucosamine 6-phosphate + H2O <=> D-Glucosamine 6-phosphate + Acetate (R02059, EC 3.5.1.25). Catalysed by N-acetylglucosamine-6-phosphate deacetylase: nagA (BP951000_0095).
  N-Acetyl-D-glucosamine => N-Acetyl-D-glucosamine 6-phosphate. Protein N(pi)-phospho-L-histidine + N-Acetyl-D-glucosamine <=> Protein histidine + N-Acetyl-D-glucosamine 6-phosphate (R05199, EC 2.7.1.193). Catalysed by sugar PTS system EIIA component: BP951000_1914; N-acetylglucosamine PTS system EIICBA or EIICB component: nagE (BP951000_0409).
  Chitobiose => N-Acetyl-D-glucosamine. Chitobiose + H2O <=> 2 N-Acetyl-D-glucosamine (R00022, EC 3.2.1.52). Catalysed by beta-N-acetylhexosaminidase: BP951000_0628.
  N-Acetylmuramate => N-Acetylmuramic acid 6-phosphate. N-Acetylmuramate + Protein N(pi)-phospho-L-histidine <=> N-Acetylmuramic acid 6-phosphate + Protein histidine (R08559, EC 2.7.1.192). Catalysed by sugar PTS system EIIA component: BP951000_1914.
  alpha-D-Glucose 6-phosphate <=> beta-D-Fructose 6-phosphate (R02740, EC 5.3.1.9). Catalysed by glucose-6-phosphate isomerase: pgi (BP951000_1992).
  alpha-D-Glucose 6-phosphate <=> D-Fructose 6-phosphate (R13199, EC 5.3.1.9). Catalysed by glucose-6-phosphate isomerase: pgi.
  D-Glucose 1-phosphate <=> ADP-glucose. ATP + D-Glucose 1-phosphate <=> Diphosphate + ADP-glucose (R00948, EC 2.7.7.27). Catalysed by glucose-1-phosphate adenylyltransferase: glgC (BP951000_2304).
  GDP-L-fucose <=> GDP-4-dehydro-6-deoxy-D-mannose. GDP-L-fucose + NADP+ <=> GDP-4-dehydro-6-deoxy-D-mannose + NADPH + H+ (R05692, EC 1.1.1.271). Catalysed by GDP-L-fucose synthase: wcaG (BP951000_1537).
  D-Fructose => D-Fructose 6-phosphate. ATP + D-Fructose <=> ADP + D-Fructose 6-phosphate (R00760, EC 2.7.1.4). Catalysed by fructokinase: pfkB (BP951000_2131).
  D-Glucose => alpha-D-Glucose 6-phosphate. Protein N(pi)-phospho-L-histidine + D-Glucose <=> Protein histidine + alpha-D-Glucose 6-phosphate (R02738, EC 2.7.1.199). Catalysed by sugar PTS system EIIA component: BP951000_1914; glucose PTS system EIICBA or EIICB component: ptsG (BP951000_0587), BP951000_2136.

[Other genes on the map]
  BP951000_0924: N-acetylneuraminate lyase [K01639; EC 4.1.3.3]
  BP951000_1411: aminotransferase [K13017; EC 2.6.1.98]
  spsE (BP951000_1153): spore coat polysaccharide biosynthesis protein E [K18430; EC 2.5.1.101]

[Modules complete in this genome]
  UDP-Gal biosynthesis, Gal => UDP-Gal (M00554)
  GDP-D-Rha4N biosynthesis, Fru-6P => GDP-D-Rha4N (M01006)
  GDP-Man biosynthesis, Fru-6P => GDP-Man (M01000)
